158847.0 (lanl/friendlyNets): Exchange and demand reactions
Organism: Megamonas hypermegale
113 reactions.

Boundary reactions, extracellular space, both ways: H+; Fumarate; Succinate; L-methionine R-oxide; Pb; L-alanylglycine; ala-L-Thr-L; PPi; ala-L-glu-L; Salicin; L-Proline; Na+; Cd2+; Cbl; GLUM; D-Fructose; L-Glutamate; Cu2+; L-Leucine; L-Arabinose; D-Mannitol; Cys-Gly; GLCN; NH3; hexanesulfonate; Maltose; Glycerol; Gly-Met; Phosphate; L-Methionine; Zn2+; ala-L-asp-L; D-Glucose; Sucrose; Melibiose; ethanesulfonate; Dulcose; Taurine; Gly-Phe; Spermidine; Xylose; D-Methionine; L-Aspartate; N-Acetyl-D-glucosamine; L-Alanine; Gly-Cys; Ursin; Putrescine; XAN; Gly-Gln; Riboflavin; Sorbitol; Vitamin B12r; D-Alanine; Galactose; D-Mannose; Fe2+; Isethionate; butanesulfonate; K+; L-Tryptophan; Gly-Tyr; Mn2+; Co2+; L-Methionine S-oxide; Hg2+; Ala-Leu; D-Malate; L-Cysteate; gly-asp-L; MOPS; TRHL; Sulfoacetate; gly-pro-L; Mg; L-Fucose; Sulfate; Gly-Leu; L-Tyrosine; L-Isoleucine; BIOT; Vitamin B12; gly-glu-L; methanesulfonate; Ala-Gln; Uracil; L-Glutamine; met-L-ala-L; L-Valine; gly-asn-L; Ala-His; L-Phenylalanine; L-Malate; CELB; L-Lysine; Calomide; Ala-Ala; N-Acetylmuramate; Oxalate; Formate; H2O; fe3; O2; CO2.
Boundary reactions, cytosol, leaves the system: S-Adenosyl-4-methylthio-2-oxobutanoate; Biomass; glycogen(n-1).
Boundary reactions, extracellular space, enters the system: Thiamin; GSH; Ca2+; Heme; Cl-; 1,2-Diacyl-sn-glycerol dioctadecanoyl.